2702.101 (emmamglass/bacterialvaginosis_interactions): genome-scale metabolic model of Gardnerella vaginalis
File 2702.101.sbml in the GitHub repository emmamglass/bacterialvaginosis_interactions.

The model has 718 reactions, 751 metabolites and 359 genes. Metabolites by compartment: cytosol 674, extracellular 77.
The model file names no subsystems; reactions are grouped by the subsystem or pathway that their identifiers have in BiGG, VMH, KEGG or MetaCyc, so a group may be only a fragment of its pathway.

Subsystems (reactions, genes):
- Reactions with no subsystem: 93, 44
- Exchange and demand reactions: 78, 0
- Transport: 69, 0
- Purine metabolism: 62, 54
- Pyrimidine metabolism: 34, 34
- Fatty acid biosynthesis: 33, 5
- Glycolysis / Gluconeogenesis: 15, 20
- Phenylalanine, tyrosine and tryptophan biosynthesis: 14, 12
- Pentose phosphate pathway: 13, 17
- Cysteine and methionine metabolism: 13, 19
- Arginine and proline metabolism: 13, 9
- Nicotinate and nicotinamide metabolism: 12, 11
- Glycine, serine and threonine metabolism: 12, 11
- One carbon pool by folate: 11, 7
- Amino sugar and nucleotide sugar metabolism: 10, 8
- Folate biosynthesis: 10, 6
- Starch and sucrose metabolism: 9, 13
- Terpenoid backbone biosynthesis: 9, 6
- Peptidoglycan biosynthesis: 8, 8
- Pantothenate and CoA biosynthesis: 8, 5
- Thiamine metabolism: 8, 7
- Alanine, aspartate and glutamate metabolism: 8, 12
- Glycerophospholipid metabolism: 7, 6
- Porphyrin and chlorophyll metabolism: 7, 8
- Drug metabolism - other enzymes: 6, 6
- Phenylalanine metabolism: 5, 7
- Tyrosine metabolism: 5, 5
- Sphingolipid metabolism: 5, 5
- Galactose metabolism: 5, 11
- Lysine biosynthesis: 4, 7
- Valine, leucine and isoleucine degradation: 4, 3
- Selenocompound metabolism: 4, 9
- Glycerolipid metabolism: 4, 6
- Streptomycin biosynthesis: 4, 5
- Fructose and mannose metabolism: 4, 4
- Pyruvate metabolism: 4, 4
- Riboflavin metabolism: 4, 3
- Vitamin B6 metabolism: 4, 2
- Glyoxylate and dicarboxylate metabolism: 3, 3
- Methane metabolism: 3, 3
- D-Glutamine and D-glutamate metabolism: 3, 4
- Carbon fixation in photosynthetic organisms: 3, 4
- Citrate cycle (TCA cycle): 3, 4
- Aminobenzoate degradation: 3, 3
- Propanoate metabolism: 3, 3
- Taurine and hypotaurine metabolism: 3, 2
- Valine, leucine and isoleucine biosynthesis: 3, 3
- Drug metabolism - cytochrome P450: 3, 1
- Cyanoamino acid metabolism: 2, 1
- Chloroalkane and chloroalkene degradation: 2, 3
- Naphthalene degradation: 2, 2
- Fatty Acid Degradation: 2, 3
- Butanoate metabolism: 2, 2
- Aminoacyl-tRNA biosynthesis: 2, 4
- molybdenum cofactor biosynthesis: 2, 4
- Tryptophan metabolism: 2, 3
- superpathway of seleno-compound metabolism: 2, 2
- Ubiquinone and other terpenoid-quinone biosynthesis: 2, 2
- Nitrogen metabolism: 2, 4
- D-Alanine metabolism: 2, 3
- Glutathione metabolism: 2, 1
- Biotin metabolism: 2, 2
- Inositol phosphate metabolism: 2, 1
- archaetidylserine and archaetidylethanolamine biosynthesis: 2, 0
- Carotenoid biosynthesis: 2, 0
- canavanine degradation: 2, 0
- pyoverdine I biosynthesis: 2, 0
- hypotaurine degradation: 2, 0
- Butirosin and neomycin biosynthesis: 1, 1
- Phenylpropanoid biosynthesis: 1, 1
- Biosynthesis of ansamycins: 1, 2
- Ascorbate and aldarate metabolism: 1, 1
- Styrene degradation: 1, 2
- lactose degradation II: 1, 4
- base-degraded thiamine salvage: 1, 1
- Limonene and pinene degradation: 1, 1
- Caprolactam degradation: 1, 1
- Synthesis and degradation of ketone bodies: 1, 1
- ribose phosphorylation: 1, 1
- Steroid hormone biosynthesis: 1, 1
- Fatty acid elongation: 1, 1
- Pentose and glucuronate interconversions: 1, 1
- enterobacterial common antigen biosynthesis: 1, 1
- phenazine-1-carboxylate biosynthesis: 1, 1
- Chlorocyclohexane and chlorobenzene degradation: 1, 1
- cyanate degradation: 1, 1
- Metabolism of xenobiotics by cytochrome P450: 1, 1
- Retinol metabolism: 1, 1
- Sulfur metabolism: 1, 1
- cellulose degradation I (cellulosome): 1, 0
- poly(ribitol phosphate) wall teichoic acid biosynthesis I (B. subtilis): 1, 0
- L-methionine biosynthesis IV (archaea): 1, 0
- superpathway of phospholipid biosynthesis I (bacteria): 1, 0
- superpathway of ergosterol biosynthesis I: 1, 0
- indole-3-acetate degradation: 1, 0
- pyruvate to cytochrome bo oxidase electron transfer: 1, 0
- hydrogen production I: 1, 0
- nitrogen fixation I (ferredoxin): 1, 0

Biomass reaction Biomass Reaction: 0.4 Protein biosynthesis + 0.15 RNA transcription + 0.05 DNA replication + 0.05 Lipid + 0.2 Cell Wall polymer + 0.2 Cofactor Pool + 20 H2O + 20 ATP => Biomass + 20 ADP + 20 Phosphate